Path2Models BMID000000141458: Reactions with no subsystem
Organism: Campylobacter jejuni subsp. doylei (strain ATCC BAA-1458 / RM4099 / 269.97)
19 reactions and 29 genes.

reaction | equation | compartment | EC | gene rule | PMID
succinate:acceptor oxidoreductase | AH2 + fumarate(2-) ⇌ succinate(2-) + an oxidized electron acceptor | intracellular | 1.3.99.1 | JJD26997_1547 or JJD26997_1548 or JJD26997_1549 | -
O3-acetyl-L-serine:thiosulfate 2-amino-2-carboxyethyltransferase (reducing, L-cysteine-forming) | H(+) + thioredoxin + trioxidosulfanidosulfate(1-) + O-acetyl-L-serine zwitterion ⇌ thioredoxin disulfide + acetate + L-cysteine zwitterion + HSO(3)(-) | intracellular | 2.5.1.47, 2.5.1.49, 4.2.99.8 | JJD26997_0902 or JJD26997_2102 | -
citrate oxaloacetate-lyase (forming acetate from the pro-S carboxymethyl group of citrate) | citrate ⇌ acetate + oxaloacetate | intracellular | 4.1.3.6 | JJD26997_2055 | -
methanol:hydrogen-peroxide oxidoreductase | 2 H2O + formaldehyde ⇌ methanol + hydrogen peroxide | intracellular | 1.11.1.21, 1.11.1.6, 1.11.1.7 | JJD26997_0265 | -
R07462 | C15814 ⇌ C15815 | intracellular | 2.7.7.73 | JJD26997_0735 | -
R07465 | 2-iminoacetate + C15815 + L-tyrosine zwitterion ⇌ 4-methyl-5-(2-phosphonatooxyethyl)thiazole(2-) | intracellular | - | JJD26997_0736 | -
R07464 | 4-methyl-5-(2-phosphonatooxyethyl)thiazole(2-) ⇌ C15815 + 1-deoxy-D-xylulose 5-phosphate(2-) + L-tyrosine zwitterion | intracellular | - | JJD26997_0736 or JJD26997_0737 | -
Cystathionine L-homocysteine-lyase (deaminating) | H2O + cystathionine ⇌ homocysteine zwitterion + NH4(+) + pyruvate | intracellular | 4.4.1.8 | JJD26997_0259 | -
2-Acetolactate pyruvate-lyase (carboxylating) | pyruvate + 2-Hydroxyethyl-ThPP ⇌ H(+) + 2-acetyllactate + Thiamine diphosphate | intracellular | 2.2.1.6 | JJD26997_1095 or JJD26997_1096 | -
citrate hydroxymutase | isocitrate(3-) ⇌ citrate | intracellular | 4.2.1.3 | JJD26997_0985 or JJD26997_1179 | -
2-oxoglutarate:[dihydrolipoyllysine-residue succinyltransferase]-lipoyllysine 2-oxidoreductase (decarboxylating, acceptor-succinylating) | 2 H(+) + 2-oxoglutarate + Enzyme N6-(lipoyl)lysine ⇌ CO(2) + [Dihydrolipoyllysine-residue succinyltransferase] S-succinyldihydrolipoyllysine | intracellular | 1.2.4.2 | JJD26997_1392 or JJD26997_1393 or JJD26997_1394 or JJD26997_1395 | -
2-Oxoglutarate dehydrogenase complex | CoA + 2-oxoglutarate + NAD(+) ⇌ NADH(2-) + CO(2) + succinyl-CoA(5-) | intracellular | 1.2.1.52, 1.2.4.2, 1.8.1.4, 2.3.1.61 | JJD26997_1392 or JJD26997_1393 or JJD26997_1394 or JJD26997_1395 | -
R09094 | H(+) + formate ⇌ CO(2) + H2 | intracellular | - | JJD26997_1861 or JJD26997_1862 | -
RXN-13158.c | NAD(+) + (2R,3S)-3-isopropylmalate(2-) ⇌ NADH(2-) + CO(2) + 4-methyl-2-oxopentanoate | intracellular | 1.1.1.85 | JJD26997_2095 | -
L-Histidinol:NAD+ oxidoreductase | 3 H(+) + 2 NADH(2-) + L-histidine zwitterion ⇌ L-histidinol(1+) + H2O + 2 NAD(+) | intracellular | 1.1.1.23 | JJD26997_1951 | -
3-isopropylmalate dehydratase | (2S)-2-isopropylmalate(2-) ⇌ (2R,3S)-3-isopropylmalate(2-) | intracellular | 4.2.1.33 | JJD26997_2094 or JJD26997_2092 | -
BIOMASS_REACTION | glycine + L-tyrosine zwitterion + L-aspartate(1-) + L-lysinium(1+) + L-threonine zwitterion + L-isoleucine zwitterion + L-leucine zwitterion + L-valine zwitterion + L-argininium(1+) + L-asparagine zwitterion + glutamate(1-) + L-glutamine zwitterion + L-proline + L-histidine zwitterion + L-alanine zwitterion + L-serine + L-cysteine zwitterion + L-methionine zwitterion + L-phenylalanine + L-tryptophan zwitterion + AMP + GMP(3-) + CMP + UMP(2-) + dAMP + dGMP(2-) + dCMP(2-) + dTMP + glycogen + ATP → ADP + phosphate + biomass | biomass | - | - | -
biotin-carboxyl-carrier-protein:carbon-dioxide ligase (ADP-forming) | ATP + bicarbonate + Holo-[carboxylase] ⇌ Carboxybiotin-carboxyl-carrier protein + ADP + phosphate | intracellular | 6.3.4.14 | JJD26997_0432 or JJD26997_0140 or JJD26997_0431 or JJD26997_1494 | -
Acetyl-CoA:carbon-dioxide ligase (ADP-forming) | acetyl-CoA(4-) + Carboxybiotin-carboxyl-carrier protein ⇌ malonyl-CoA(5-) + Holo-[carboxylase] | intracellular | 6.4.1.2 | JJD26997_0140 or JJD26997_0431 or JJD26997_0432 or JJD26997_1494 | -

Genes: JJD26997_1547, JJD26997_1548, JJD26997_1549, JJD26997_0432, JJD26997_0140, JJD26997_0431, JJD26997_1494, JJD26997_0902, JJD26997_2102, JJD26997_1095, JJD26997_1096, JJD26997_0265, JJD26997_0736, JJD26997_0737, JJD26997_0735, JJD26997_0259, JJD26997_0985, JJD26997_1179, JJD26997_1392, JJD26997_1393, JJD26997_1394, JJD26997_1395, JJD26997_2055, JJD26997_1861, JJD26997_1862, JJD26997_2095, JJD26997_2094, JJD26997_2092, JJD26997_1951